Cardiolipin Biosynthesis CL(i-16:0/a-17:0/21:0/21:0) (SMP0422718, PW436088)

Organism: Mus musculus
Category: Metabolite Pathway / Metabolic
Propagated by homology from PW375022

Description:
Cardiolipin (CL) is an important component of the inner mitochondrial membrane where it constitutes about 20% of the total lipid composition. It is essential for the optimal function of numerous enzymes that are involved in mitochondrial energy metabolism (Wikipedia). Cardiolipin biosynthesis occurs mainly in the mitochondria, but there also exists an alternative synthesis route for CDP-diacylglycerol that takes place in the endoplasmic reticulum. This second route may supplement this pathway. All membrane-localized enzymes are coloured dark green in the image. First, dihydroxyacetone phosphate (or glycerone phosphate) from glycolysis is used by the cytosolic enzyme glycerol-3-phosphate dehydrogenase [NAD(+)] to synthesize sn-glycerol 3-phosphate. Second, the mitochondrial outer membrane enzyme glycerol-3-phosphate acyltransferase esterifies an acyl-group to the sn-1 position of sn-glycerol 3-phosphate to form 1-acyl-sn-glycerol 3-phosphate (lysophosphatidic acid or LPA). Third, the enzyme 1-acyl-sn-glycerol-3-phosphate acyltransferase converts LPA into phosphatidic acid (PA or 1,2-diacyl-sn-glycerol 3-phosphate) by esterifying an acyl-group to the sn-2 position of the glycerol backbone. PA is then transferred to the inner mitochondrial membrane to continue cardiolipin synthesis. Fourth, magnesium-dependent phosphatidate cytidylyltransferase catalyzes the conversion of PA into CDP-diacylglycerol. Fifth, CDP-diacylglycerol--glycerol-3-phosphate 3-phosphatidyltransferase synthesizes phosphatidylglycerophosphate (PGP). Sixth, phosphatidylglycerophosphatase and protein-tyrosine phosphatase dephosphorylates PGP to form phosphatidylglycerol (PG). Last, cardiolipin synthase catalyzes the synthesis of cardiolipin by transferring a phosphatidyl group from a second CDP-diacylglycerol to PG. It requires a divalent metal cation cofactor.

Proteins:
Glycerol-3-phosphate dehydrogenase [NAD(+)], cytoplasmic (Gpd1, P13707); Glycerol-3-phosphate dehydrogenase [NAD(+)], cytoplasmic (Gpd1, Q5DTS5); 1-Acyl-sn-glycerol-3-phosphate acyltransferase epsilon (Agpat5, Q9D1E8); 1-acyl-sn-glycerol-3-phosphate acyltransferase epsilon (Agpat5, Q8CGN6); Phosphatidate cytidylyltransferase 2 (Cds2, Q99L43); Phosphatidate cytidylyltransferase 2 (Cds2, Q6NSU1); CDP-diacylglycerol--glycerol-3-phosphate 3-phosphatidyltransferase, mitochondrial (Pgs1, Q8BHF7); CDP-diacylglycerol--glycerol-3-phosphate 3-phosphatidyltransferase, mitochondrial (Pgs1, Q8R4R7); Phosphatidylglycerophosphatase and protein-tyrosine phosphatase 1 (Ptpmt1, Q66GT5); Phosphatidylglycerophosphatase and protein-tyrosine phosphatase 1 (Ptpmt1, Q9D622); Glycerol-3-phosphate acyltransferase; Cardiolipin synthase

Genes in the diagram:
Gpam, Crls1

Metabolites:
Anteisoheptadecanoyl-CoA; CDP-DG(i-16:0/a-17:0); Coenzyme A; Cytidine monophosphate; Cytidine triphosphate; Dihydroxyacetone phosphate; Glycerol 3-phosphate; Hydrogen Ion; Isohexadecanoyl-CoA; NAD; NADH; PG(16:0/16:0); Phosphate; Pyrophosphate; Water

Reactions among these elements:
1. Dihydroxyacetone phosphate + NADH => Glycerol 3-phosphate + NAD; catalysed by Glycerol-3-phosphate dehydrogenase [NAD(+)], cytoplasmic (Gpd1)

References:
PMID 3027100, PMID 3755721, PMID 3015943, PMID 1721057, PMID 16682971, PMID 16141072